One subsystem of Path2Models BMID000000140533, a genome-scale metabolic model of Pyrococcus sp. (strain NA2): 3 reactions and 3 genes.
The model assigns no subsystems; reactions are grouped by the KEGG pathway of their KEGG reaction, so a group may be only a fragment of its pathway. Arrows are two-way because the pipeline did not curate directions.

- H2O + 4-nitrophenyl phosphate <=> H(+) + 4-nitrophenolate + phosphate in the intracellular. 4-Nitrophenyl phosphate phosphohydrolase (EC 3.1.3.1, 3.1.3.2, 3.1.3.41), encoded by PNA2_RS03545 [PNA2_0697].
- H2O + Benzoyl phosphate <=> 2 H(+) + benzoate + phosphate in the intracellular. Benzoyl phosphate phosphohydrolase (EC 3.6.1.7), encoded by PNA2_RS04710 [PNA2_0925].
- H2O + benzamide <=> NH4(+) + benzoate in the intracellular. Acylamide aminohydrolase (EC 3.5.1.13, 3.5.1.4, 3.5.5.1), encoded by PNA2_RS07600 [PNA2_1504].

Subsystem: Aminobenzoate degradation